Cardiolipin Biosynthesis CL(8:0/10:0/a-13:0/25:0) (SMP0304469)

Organism: Mus musculus
Category: Metabolite Pathway / Metabolic

Summary
Cardiolipin (CL) is an important component of the inner mitochondrial membrane where it constitutes about 20% of the total lipid composition. It is essential for the optimal function of numerous enzymes that are involved in mitochondrial energy metabolism (Wikipedia). Cardiolipin biosynthesis occurs mainly in the mitochondria, but there also exists an alternative synthesis route for CDP-diacylglycerol that takes place in the endoplasmic reticulum. This second route may supplement this pathway. All membrane-localized enzymes are coloured dark green in the image. First, dihydroxyacetone phosphate (or glycerone phosphate) from glycolysis is used by the cytosolic enzyme glycerol-3-phosphate dehydrogenase [NAD(+)] to synthesize sn-glycerol 3-phosphate. Second, the mitochondrial outer membrane enzyme glycerol-3-phosphate acyltransferase esterifies an acyl-group to the sn-1 position of sn-glycerol 3-phosphate to form 1-acyl-sn-glycerol 3-phosphate (lysophosphatidic acid or LPA). Third, the enzyme 1-acyl-sn-glycerol-3-phosphate acyltransferase converts LPA into phosphatidic acid (PA or 1,2-diacyl-sn-glycerol 3-phosphate) by esterifying an acyl-group to the sn-2 position of the glycerol backbone. PA is then transferred to the inner mitochondrial membrane to continue cardiolipin synthesis. Fourth, magnesium-dependent phosphatidate cytidylyltransferase catalyzes the conversion of PA into CDP-diacylglycerol. Fifth, CDP-diacylglycerol--glycerol-3-phosphate 3-phosphatidyltransferase synthesizes phosphatidylglycerophosphate (PGP). Sixth, phosphatidylglycerophosphatase and protein-tyrosine phosphatase dephosphorylates PGP to form phosphatidylglycerol (PG). Last, cardiolipin synthase catalyzes the synthesis of cardiolipin by transferring a phosphatidyl group from a second CDP-diacylglycerol to PG. It requires a divalent metal cation cofactor.

Proteins
Glycerol-3-phosphate dehydrogenase [NAD(+)], cytoplasmic (Gpd1, P13707); Glycerol-3-phosphate dehydrogenase [NAD(+)], cytoplasmic (Gpd1, Q5DTS5); 1-Acyl-sn-glycerol-3-phosphate acyltransferase epsilon (Agpat5, Q9D1E8); 1-acyl-sn-glycerol-3-phosphate acyltransferase epsilon (Agpat5, Q8CGN6); Phosphatidate cytidylyltransferase 2 (Cds2, Q99L43); Phosphatidate cytidylyltransferase 2 (Cds2, Q6NSU1); CDP-diacylglycerol--glycerol-3-phosphate 3-phosphatidyltransferase, mitochondrial (Pgs1, Q8BHF7); CDP-diacylglycerol--glycerol-3-phosphate 3-phosphatidyltransferase, mitochondrial (Pgs1, Q8R4R7); Phosphatidylglycerophosphatase and protein-tyrosine phosphatase 1 (Ptpmt1, Q66GT5); Phosphatidylglycerophosphatase and protein-tyrosine phosphatase 1 (Ptpmt1, Q9D622); Glycerol-3-phosphate acyltransferase; Cardiolipin synthase

Genes in the diagram
Gpam, Crls1

Metabolites
Coenzyme A; Cytidine monophosphate; Cytidine triphosphate; Decanoyl-CoA; Dihydroxyacetone phosphate; Glycerol 3-phosphate; Hydrogen Ion; LysoPA(8:0/0:0); NAD; NADH; Octanoyl-CoA; PA(8:0/10:0); PG(16:0/16:0); Phosphate; Pyrophosphate; Water

Reactions among these elements
1. Dihydroxyacetone phosphate + NADH => Glycerol 3-phosphate + NAD; enzyme: Glycerol-3-phosphate dehydrogenase [NAD(+)], cytoplasmic (Gpd1)
2. Octanoyl-CoA + Glycerol 3-phosphate => Coenzyme A + LysoPA(8:0/0:0); enzyme: Glycerol-3-phosphate acyltransferase (Gpam)

References
PMID 3027100, PMID 3755721, PMID 3015943, PMID 1721057, PMID 16682971, PMID 16141072